A KEGG organism pathway
Organism: Acinetobacter sp. NyZ410 (Prokaryotes > Bacteria > other Gammaproteobacteria > Acinetobacter)
Genes are placed on KEGG's reference pathway by orthology. The organism may not use every step.
Only part of this genome's gene assignments is listed here.

[Reaction sequence 1 (genes listed for only part of it)]
(1) D-Fructose 6-phosphate => D-Glucosamine 6-phosphate. L-Glutamine + D-Fructose 6-phosphate <=> L-Glutamate + D-Glucosamine 6-phosphate (R00768, EC 2.6.1.16). Catalysed by glutamine---fructose-6-phosphate transaminase (isomerizing): glmS (MTO68_00455).
(2) D-Glucosamine 6-phosphate <=> alpha-D-Glucosamine 1-phosphate. Reaction R02060.
(3) alpha-D-Glucosamine 1-phosphate => N-Acetyl-alpha-D-glucosamine 1-phosphate. Acetyl-CoA + alpha-D-Glucosamine 1-phosphate <=> CoA + N-Acetyl-alpha-D-glucosamine 1-phosphate (R05332, EC 2.3.1.157). Catalysed by bifunctional UDP-N-acetylglucosamine pyrophosphorylase / glucosamine-1-phosphate N-acetyltransferase: glmU (MTO68_00460).
(4) N-Acetyl-alpha-D-glucosamine 1-phosphate => UDP-N-acetyl-alpha-D-glucosamine. UTP + N-Acetyl-alpha-D-glucosamine 1-phosphate <=> Diphosphate + UDP-N-acetyl-alpha-D-glucosamine (R00416, EC 2.7.7.23). Catalysed by bifunctional UDP-N-acetylglucosamine pyrophosphorylase / glucosamine-1-phosphate N-acetyltransferase: glmU.
(5) UDP-N-acetyl-alpha-D-glucosamine => UDP-N-acetyl-3-(1-carboxyvinyl)-D-glucosamine. Phosphoenolpyruvate + UDP-N-acetyl-alpha-D-glucosamine <=> UDP-N-acetyl-3-(1-carboxyvinyl)-D-glucosamine + Orthophosphate (R00660, EC 2.5.1.7). Catalysed by UDP-N-acetylglucosamine 1-carboxyvinyltransferase: murA (MTO68_18975).
(6) UDP-N-acetyl-3-(1-carboxyvinyl)-D-glucosamine => UDP-N-acetylmuramate. Reaction R03191 or R03192.

[Further reactions]
  D-Glucose 1-phosphate <=> UDP-glucose. UTP + D-Glucose 1-phosphate <=> Diphosphate + UDP-glucose (R00289, EC 2.7.7.9). Catalysed by UTP--glucose-1-phosphate uridylyltransferase: galU (MTO68_22495).
  Chitobiose => N-Acetyl-D-glucosamine. Chitobiose + H2O <=> 2 N-Acetyl-D-glucosamine (R00022, EC 3.2.1.52). Catalysed by beta-N-acetylhexosaminidase: nagZ (MTO68_02865).

This pathway is Amino sugar and nucleotide sugar metabolism - Acinetobacter sp. NyZ410.
KEGG pathway acny00520
Class: Metabolism > Glycan biosynthesis and metabolism

[Modules complete in this genome]
  UDP-GlcNAc biosynthesis, prokaryotes, Fru-6P => UDP-GlcNAc (M00909)
  UDP-MurNAc biosynthesis, Fru-6P => UDP-MurNAc (M00995)
